alpha-Linolenic acid metabolism in Lactobacillus rhamnosus (strain ATCC 53103 / GG)
Subsystem of Path2Models BMID000000142530, a genome-scale metabolic model of Lactobacillus rhamnosus (strain ATCC 53103 / GG). It holds 1 reaction and 1 gene.
The model assigns no subsystems; reactions are grouped by the KEGG pathway of their KEGG reaction, so a group may be only a fragment of its pathway. Arrows are two-way because the pipeline did not curate directions.

1. R07902 (MNXR60559_i), EC 3.1.2.20, 3.2.1.-
   H2O + jasmonoyl-CoA <-> H(+) + CoA + (+)-7-iso-jasmonate  (intracellular)
   Genes: MetaCyc_GCGS_1952_MONOMER